Cardiolipin Biosynthesis CL(22:5(7Z,10Z,13Z,16Z,19Z)/16:0/18:2(9Z,12Z)/20:2(11Z,14Z)) (SMP0683536)

Organism: Rattus norvegicus
Category: Metabolite Pathway / Metabolic
Propagated by homology from SMP

Summary
Cardiolipin (CL) is an important component of the inner mitochondrial membrane where it constitutes about 20% of the total lipid composition. It is essential for the optimal function of numerous enzymes that are involved in mitochondrial energy metabolism (Wikipedia). Cardiolipin biosynthesis occurs mainly in the mitochondria, but there also exists an alternative synthesis route for CDP-diacylglycerol that takes place in the endoplasmic reticulum. This second route may supplement this pathway. All membrane-localized enzymes are coloured dark green in the image. First, dihydroxyacetone phosphate (or glycerone phosphate) from glycolysis is used by the cytosolic enzyme glycerol-3-phosphate dehydrogenase [NAD(+)] to synthesize sn-glycerol 3-phosphate. Second, the mitochondrial outer membrane enzyme glycerol-3-phosphate acyltransferase esterifies an acyl-group to the sn-1 position of sn-glycerol 3-phosphate to form 1-acyl-sn-glycerol 3-phosphate (lysophosphatidic acid or LPA). Third, the enzyme 1-acyl-sn-glycerol-3-phosphate acyltransferase converts LPA into phosphatidic acid (PA or 1,2-diacyl-sn-glycerol 3-phosphate) by esterifying an acyl-group to the sn-2 position of the glycerol backbone. PA is then transferred to the inner mitochondrial membrane to continue cardiolipin synthesis. Fourth, magnesium-dependent phosphatidate cytidylyltransferase catalyzes the conversion of PA into CDP-diacylglycerol. Fifth, CDP-diacylglycerol--glycerol-3-phosphate 3-phosphatidyltransferase synthesizes phosphatidylglycerophosphate (PGP). Sixth, phosphatidylglycerophosphatase and protein-tyrosine phosphatase dephosphorylates PGP to form phosphatidylglycerol (PG). Last, cardiolipin synthase catalyzes the synthesis of cardiolipin by transferring a phosphatidyl group from a second CDP-diacylglycerol to PG. It requires a divalent metal cation cofactor.

References
PMID 15057822, PMID 22673903, PMID 15489334, PMID 15632090